Legionella pneumophila subsp. pneumophila str. Philadelphia 1 SEED model (ModelSEED/ProjectNotebooks), a genome-scale metabolic model of Legionella pneumophila subsp. pneumophila str. Philadelphia 1: subsystems with one or two reactions

Branched-Chain Amino Acid Biosynthesis
1. L-Valine:NAD+ oxidoreductase(deaminating), EC 1.4.1.9
   H2O + NAD + L-Valine <-> NADH + NH3 + H+ + 3-Methyl-2-oxobutanoate  (cytosol)
   Genes: peg.1136
2. L-Isoleucine:NAD+ oxidoreductase(deaminating), EC 1.4.1.9
   H2O + NAD + L-Isoleucine <-> NADH + NH3 + H+ + 3MOP  (cytosol)
   Genes: peg.1136

Butanol Biosynthesis
1. (S)-3-Hydroxybutanoyl-CoA hydro-lyase, EC 4.2.1.17
   (S)-3-Hydroxybutyryl-CoA <-> H2O + Crotonyl-CoA  (cytosol)
   Genes: peg.1664 or peg.417
2. Butanoyl-CoA:(acceptor) 2,3-oxidoreductase, EC 1.3.1.44
   NADH + H+ + Crotonyl-CoA -> NAD + Butyryl-CoA  (cytosol)
   Genes: peg.1073 or peg.1663 or peg.1809 or peg.555

Chitin and N-acetylglucosamine utilization
1. Hexosaminidase, EC 3.2.1.52
   H2O + Chitobiose <-> 2 N-Acetyl-D-glucosamine  (cytosol)
   Genes: peg.1678 or peg.2105

Methicillin resistance in Staphylococci
1. UDP-N-acetylmuramoyl-L-alanyl-D-glutamate:meso-2,6-, EC 6.3.2.13
   ATP + meso-2,6-Diaminopimelate + UDP-N-acetylmuramoyl-L-alanyl-D-glutamate -> ADP + Phosphate + H+ + UDP-N-acetylmuramoyl-L-alanyl-D-gamma-glutamyl-meso-2-6-diaminopimelate  (cytosol)
   Genes: peg.1842

D-ribose utilization
1. D-Ribose-5-phosphate ketol-isomerase, EC 5.3.1.6
   ribose-5-phosphate <-> D-Ribulose5-phosphate  (cytosol)
   Genes: peg.1252

Carotenoids
1. Dimethylallyl-diphosphate:isopentenyl-diphosphate, EC 2.5.1.1
   Isopentenyldiphosphate + DMAPP -> PPi + Geranyldiphosphate  (cytosol)
   Genes: peg.2606 or peg.65
2. Geranyl-diphosphate:isopentenyl-diphosphate geranyltrans-transferase, EC 2.5.1.1
   Isopentenyldiphosphate + Geranyldiphosphate -> PPi + Farnesyldiphosphate  (cytosol)
   Genes: peg.2606 or peg.65

Lysine degradation
1. L-Lysine 2,3-aminomutase, EC 5.4.3.2
   L-Lysine <-> L-beta-Lysine  (cytosol)
   Genes: peg.1804
2. L-Lysine carboxy-lyase, EC 4.1.1.18
   L-Lysine + H+ -> CO2 + Cadaverine  (cytosol)
   Genes: peg.2451

D-Tagatose and Galactitol Utilization
1. ATP:D-tagatose-6-phosphate 1-phosphotransferase, EC 2.7.1.11
   ATP + D-Tagatose 6-phosphate <-> ADP + D-Tagatose 1,6-biphosphate  (cytosol)
   Genes: peg.742

Nudix proteins (nucleoside triphosphate hydrolases)
1. dUTP nucleotidohydrolase, EC 3.6.1.19
   H2O + dUTP -> PPi + dUMP  (cytosol)
   Genes: peg.2439

Aromatic amino acid degradation
1. Phenylpyruvate:oxygen oxidoreductase (hydroxylating,decarboxylating), EC 1.13.11.27
   O2 + Phenylpyruvate -> CO2 + 2-Hydroxyphenylacetate  (cytosol)
   Genes: peg.1138
2. L-Phenylalanine,tetrahydrobiopterin:oxygen oxidoreductase, EC 1.14.16.1
   O2 + L-Phenylalanine + Tetrahydrobiopterin -> H2O + L-Tyrosine + Dihydrobiopterin  (cytosol)
   Genes: peg.2597

Serine Biosynthesis
1. 3-Phospho-D-glycerate:NAD+ 2-oxidoreductase, EC 1.1.1.95
   NAD + 3-Phosphoglycerate <-> NADH + H+ + 3-Phosphonooxypyruvate  (cytosol)
   Genes: peg.1704
2. 3-Phosphoserine:2-oxoglutarate aminotransferase, EC 2.6.1.52
   2-Oxoglutarate + phosphoserine <-> L-Glutamate + 3-Phosphonooxypyruvate  (cytosol)
   Genes: peg.222

Threonine anaerobic catabolism gene cluster
1. ATP:acetate phosphotransferase, EC 2.7.2.1
   ATP + H+ + Propionate <-> ADP + Propionyl phosphate  (cytosol)
   Genes: peg.1116

N-linked Glycosylation in Bacteria
1. UDPglucose 4-epimerase, EC 5.1.3.2
   UDP-glucose <-> UDP-galactose  (cytosol)
   Genes: peg.1343

Mannose Metabolism
1. D-Mannose 6-phosphate 1,6-phosphomutase, EC 5.4.2.8
   D-mannose-6-phosphate <-> D-Mannose1-phosphate  (cytosol)
   Genes: peg.2438
2. GDP:D-mannose-1-phosphate guanylyltransferase, EC 2.7.7.22
   GDP + D-Mannose1-phosphate <-> Phosphate + H+ + GDP-mannose  (cytosol)
   Genes: peg.2826

Protein Acetylation and Deacetylation in Bacteria
1. Acetate:CoA ligase (AMP-forming), EC 6.2.1.1
   ATP + CoA + Acetate + H+ <-> PPi + AMP + Acetyl-CoA  (cytosol)
   Genes: peg.1285

Di-Inositol-Phosphate biosynthesis
1. myo-Inositol 1-phosphate phosphahydrolase, EC 3.1.3.25
   H2O + Inositol 1-phosphate -> Phosphate + H+ + L-Inositol  (cytosol)
   Genes: peg.577

Protection from Reactive Oxygen Species
1. Superoxide:superoxide oxidoreductase, EC 1.15.1.1
   2 O2- -> O2 + H2O2  (cytosol)
   Genes: peg.2905
2. hydrogen-peroxide:hydrogen-peroxide oxidoreductase, EC 1.11.1.6
   2 H2O2 -> 2 H2O + O2  (cytosol)
   Genes: peg.1600 or peg.442

Sucrose Metabolism
1. ATP:D-glucose 6-phosphotransferase, EC 2.7.1.1
   ATP + beta-D-Glucose <-> ADP + beta-D-Glucose 6-phosphate  (cytosol)
   Genes: peg.2019
2. ATP:D-glucose 6-phosphotransferase, EC 2.7.1.1
   ATP + D-Glucose <-> ADP + D-glucose-6-phosphate  (cytosol)
   Genes: peg.2019

Phenylalanine synthesis
1. Prephenate hydro-lyase (decarboxylating), EC 4.2.1.51
   H+ + Prephenate -> H2O + CO2 + Phenylpyruvate  (cytosol)
   Genes: peg.2483

One-carbon metabolism by tetrahydropterines
1. 5-Formyltetrahydrofolate cyclo-ligase (ADP-forming), EC 6.3.3.2
   ATP + 5-Formyltetrahydrofolate -> ADP + Phosphate + 5-10-Methenyltetrahydrofolate  (cytosol)
   Genes: peg.2243

Glutathione synthesis
1. gamma-L-Glutamyl-L-cysteine:glycine ligase (ADP-forming), EC 6.3.2.3
   ATP + Glycine + gamma-Glutamylcysteine -> ADP + Phosphate + GSH + H+  (cytosol)
   Genes: peg.681

Glycerolipid and Glycerophospholipid Metabolism in Bacteria
1. Glycerol:NAD+ oxidoreductase, EC 1.1.1.1
   NAD + Glycerol <-> NADH + H+ + D-Glyceraldehyde  (cytosol)
   Genes: peg.1104 or peg.2262 or peg.2444
2. D-Glyceraldehyde:NAD+ oxidoreductase, EC 1.2.1.3
   H2O + NAD + D-Glyceraldehyde <-> NADH + 2 H+ + Glycerate  (cytosol)
   Genes: peg.1105 or peg.1700 or peg.185

LOS core oligosaccharide biosynthesis
1. sedoheptulose 7-phosphate isomerase, EC 5.-.-.-
   Sedoheptulose7-phosphate <-> D-Glycero-D-manno-heptose7-phosphate  (cytosol)
   Genes: peg.2930

Hexitol degradation
1. ATP:D-fructose-6-phosphate 1-phosphotransferase, EC 2.7.1.11
   ATP + D-fructose-6-phosphate <-> ADP + D-fructose-1,6-bisphosphate  (cytosol)
   Genes: peg.742

Calvin-Benson cycle
1. Sedoheptulose 1,7-bisphosphate D-glyceraldehyde-3-phosphate-lyase, EC 4.1.2.13
   Sedoheptulose 1,7-bisphosphate <-> Glycerone-phosphate + D-Erythrose4-phosphate  (cytosol)
   Genes: peg.2083

Siderophore enterobactin biosynthesis and ferric enterbactin transport
1. Isochorismate pyruvate-hydrolase, EC 3.3.2.1
   H2O + Isochorismate -> Pyruvate + 2,3-Dihydro-2,3-dihydroxybenzoate_C7H7O4  (cytosol)
   Genes: peg.1755

Serine-glyoxylate cycle
1. 5,10-Methenyltetrahydrofolate 5-hydrolase(decyclizing), EC 3.5.4.9
   H2O + 5-10-Methenyltetrahydrofolate <-> H+ + 10-Formyltetrahydrofolate  (cytosol)
   Genes: peg.1206

Propanediol utilization
1. acetyl-CoA:phosphate acetyltransferase, EC 2.3.1.8
   Phosphate + H+ + Propionyl-CoA <-> CoA + Propionyl phosphate  (cytosol)
   Genes: peg.1115

Catechol branch of beta-ketoadipate pathway
1. 2,5-Dihydro-5-oxofuran-2-acetate lyase (decyclizing), EC 5.5.1.1
   Muconolactone <-> H+ + cis,cis-Muconate  (cytosol)
   Genes: peg.792

Menaquinone and Phylloquinone Biosynthesis
1. rxn04674, EC 2.1.1.-
   S-Adenosyl-L-methionine + Demethylphylloquinone -> S-Adenosyl-homocysteine + H+ + Vitamin K1  (cytosol)
   Genes: peg.2841

tRNA processing
1. Uracil hydro-lyase (adding D-ribose 5-phosphate), EC 4.2.1.70
   Uracil + ribose-5-phosphate <-> H2O + Pseudouridine 5'-phosphate  (cytosol)
   Genes: (peg.114 and peg.1156 and peg.251) or (peg.1554 and peg.2713) or (peg.2713 and peg.84)

Succinate dehydrogenase
1. Succinate:(acceptor) oxidoreductase, EC 1.3.99.1
   FAD + Succinate <-> Fumarate + FADH2  (cytosol)
   Genes: peg.2171 and peg.2172 and peg.2173 and peg.2174

Maltose and Maltodextrin Utilization
1. beta-D-Glucose 1-phosphate 1,6-phosphomutase, EC 5.4.2.6
   beta-D-Glucose 1-phosphate <-> beta-D-Glucose 6-phosphate  (cytosol)
   Genes: peg.1453

Glu-tRNA(Gln) transamidation
1. L-Glutamate:tRNA(Glu) ligase (AMP-forming), EC 6.1.1.17
   ATP + L-Glutamate + H+ + tRNA-Glu -> PPi + AMP + L-Glutamyl-tRNA-Glu  (cytosol)
   Genes: peg.740

Glyoxylate bypass
1. 4-Hydroxy-2-oxoglutarate glyoxylate-lyase, EC 4.1.3.16
   4-Hydroxy-2-oxoglutarate <-> Pyruvate + Glyoxalate  (cytosol)
   Genes: peg.2020

Biphenyl Degradation
1. 4-hydroxy-2-oxopentanoate pyruvate-lyase, EC 4.1.3.39
   Pyruvate + Acetaldehyde <-> 4-Hydroxy-2-oxovalerate  (cytosol)
   Genes: peg.2631

Entner-Doudoroff Pathway
1. 6-Phospho-D-glucono-1,5-lactone lactonohydrolase, EC 3.1.1.31
   H2O + 6-phospho-D-glucono-1-5-lactone <-> H+ + 6-Phospho-D-gluconate  (cytosol)
   Genes: peg.2017

Terminal cytochrome C oxidases
1. Ferrocytochrome-c:oxygen oxidoreductase, EC 1.9.3.1
   O2 + 4 H+ + 4 Cytochrome c2+ <-> 2 H2O + 4 Cytochrome c3+  (cytosol)
   Genes: peg.2833 and peg.2835 and peg.2836

tRNA modification Archaea Henri
1. GTP 7,8-8,9-dihydrolase, EC 3.5.4.16
   H2O + GTP -> Formate + H+ + 7,8-Dihydroneopterin 3'-triphosphate  (cytosol)
   Genes: peg.2709

Alanine biosynthesis
1. L-Alanine racemase, EC 5.1.1.1
   L-Alanine <-> D-Alanine  (cytosol)
   Genes: peg.1321